One subsystem of universe_bacteria (cdanielmachado/carveme), a genome-scale metabolic model of an organism or community that the file does not name: 25 reactions.
The model file names no subsystems; reactions are grouped by the subsystem or pathway that their identifiers have in BiGG, VMH, KEGG or MetaCyc, so a group may be only a fragment of its pathway.

1. Allantoate amidinohydrolase  reversible, EC 3.5.3.4
   Allantoate + H2O ⇌ (-)-Ureidoglycolate + Urea  (cytosol)

2. ASLP
   L-Aspartate + CO2 + Ammonium ⇌ N-Carbamoyl-L-aspartate + H2O + 2 H+  (cytosol)

3. Phosphoribosylpyrophosphate synthetase, EC 2.7.6.1
   ATP + Alpha-D-Ribose 5-phosphate ⇌ AMP + H+ + 5-Phospho-alpha-D-ribose 1-diphosphate  (cytosol)

4. ATP phosphoribosyltransferase, EC 2.4.2.17
   ATP + 5-Phospho-alpha-D-ribose 1-diphosphate → Diphosphate + 1-(5-Phosphoribosyl)-ATP  (cytosol)

5. Phosphoribosyl-ATP pyrophosphatase, EC 3.6.1.31
   H2O + 1-(5-Phosphoribosyl)-ATP → H+ + Diphosphate + 1-(5-Phosphoribosyl)-AMP  (cytosol)

6. Phosphoribosyl-AMP cyclohydrolase, EC 3.5.4.19
   H2O + 1-(5-Phosphoribosyl)-AMP → 1-(5-Phosphoribosyl)-5-[(5-phosphoribosylamino)methylideneamino]imidazole-4-carboxamide  (cytosol)

7. 1-(5-phosphoribosyl)-5-[(5-phosphoribosylamino)methylideneamino)imidazole-4-carboxamide isomerase, EC 5.3.1.16
   1-(5-Phosphoribosyl)-5-[(5-phosphoribosylamino)methylideneamino]imidazole-4-carboxamide ⇌ 5-[(5-phospho-1-deoxyribulos-1-ylamino)methylideneamino]-1-(5-phosphoribosyl)imidazole-4-carboxamide  (cytosol)

8. Imidazole-glycerol-3-phosphate synthase, EC 2.4.2.-, 4.1.3.-
   L-Glutamine + 5-[(5-phospho-1-deoxyribulos-1-ylamino)methylideneamino]-1-(5-phosphoribosyl)imidazole-4-carboxamide → 5-Amino-1-(5-Phospho-D-ribosyl)imidazole-4-carboxamide + D-erythro-1-(Imidazol-4-yl)glycerol 3-phosphate + L-Glutamate + H+  (cytosol)

9. Imidazoleglycerol-phosphate dehydratase, EC 4.2.1.19
   D-erythro-1-(Imidazol-4-yl)glycerol 3-phosphate → H2O + 3-(Imidazol-4-yl)-2-oxopropyl phosphate  (cytosol)

10. Histidinol-phosphate transaminase, EC 2.6.1.9
   L-Glutamate + 3-(Imidazol-4-yl)-2-oxopropyl phosphate → 2-Oxoglutarate + L-Histidinol phosphate  (cytosol)

11. Histidinol-phosphatase, EC 3.1.3.15
   H2O + L-Histidinol phosphate → L-Histidinol + Phosphate  (cytosol)

12. Histidinol dehydrogenase, cytosol, EC 1.1.1.23
   H2O + L-Histidinol + 2 NAD+ → 3 H+ + L-Histidine + 2 NADH  (cytosol)

13. Histidase r, EC 4.3.1.3
   L-Histidine → Ammonium + Urocanate  (cytosol)

14. Urocanase, EC 4.2.1.49
   H2O + Urocanate → 4-Imidazolone-5-propanoate  (cytosol)

15. 4 Imidazolone 5 propanoate propionase
   4-Imidazolone-5-propanoate + H2O → N-Formimino-L-glutamate  (cytosol)

16. N Formimino L glutamate formiminohydrolase
   H2O + N-Formimino-L-glutamate → Formamide + L-Glutamate  (cytosol)

17. Imidazolonepropionase, EC 3.5.2.7
   4-Imidazolone-5-propanoate + H2O → N-Formimidoyl-L-glutamate  (cytosol)

18. Formimidoylglutamase, EC 3.5.3.8
   N-Formimidoyl-L-glutamate + H2O → Formamide + L-Glutamate  (cytosol)

19. N formimino L glutamate inimohydrolase
   N-Formimidoyl-L-glutamate + H2O + H+ → N-Formyl-L-glutamate + Ammonium  (cytosol)

20. N-Formyl-L-glutamate amidohydrolase, EC 3.5.1.68
   N-Formyl-L-glutamate + H2O → Formate + L-Glutamate + H+  (cytosol)

21. N Formyl L glutamate amidohydrolase
   N-Formyl-L-glutamate + H2O → Formate + L-Glutamate + H+  (cytosol)

22. Formimidoyltransferase cyclodeaminase, EC 2.1.2.5, 4.3.1.4
   N-Formimidoyl-L-glutamate + 5,6,7,8-Tetrahydrofolate → 5-Formiminotetrahydrofolate + L-Glutamate  (cytosol)

23. Histidinol dehydrogenase, EC 1.1.1.23
   H2O + L-Histidinol + 2 NAD+ → 3 H+ + L-Histidine + 2 NADH  (cytosol)

24. Histidinol dehydrogenase step (Histidinal forming)
   L-Histidinol + NAD+ ⇌ H+ + L-histidinal + NADH  (cytosol)

25. Histidinol dehydrogenase (histidine forming)
   H2O + L-histidinal + NAD+ → 2 H+ + L-Histidine + NADH  (cytosol)

Subsystem: Histidine metabolism